AGORA2 Enterococcus faecalis MMH594: Heme synthesis
Organism: Enterococcus faecalis MMH594
7 reactions and 2 genes.

1. Ferrochelatase, Cytosol
   Fe2+ + Protoporphyrin → 2 H+ + Protoheme  (cytosol)
   Genes: EFMMH594_RS13360

2. glutamate-1-semialdehyde aminotransferase, EC 5.4.3.8
   L-Glutamate 1-semialdehyde ⇌ 5-Amino-4-oxopentanoate  (cytosol)

3. Porphobilinogen Synthase, EC 4.2.1.24
   2 5-Amino-4-oxopentanoate → 2 H2O + H+ + Porphobilinogen  (cytosol)

4. Hydroxymethylbilane Synthase, EC 2.5.1.61, 4.3.1.8
   H2O + 4 Porphobilinogen → Hydroxymethylbilane + 4 Ammonium  (cytosol)

5. Uroporphyrinogen-Iii Synthase, EC 4.2.1.75
   Hydroxymethylbilane → H2O + Uroporphyrinogen III  (cytosol)

6. Uroporphyrinogen Decarboxylase (Uroporphyrinogen Iii), EC 4.1.1.37
   4 H+ + Uroporphyrinogen III → 4 CO2 + Coproporphyrinogen III  (cytosol)

7. Coproporphyrinogen Oxidase (O2 Required), EC 1.3.3.3
   Coproporphyrinogen III + 2 H+ + O2 → 2 CO2 + 2 H2O + Protoporphyrinogen IX  (cytosol)
   Genes: EFMMH594_RS12700

Genes: EFMMH594_RS12700, EFMMH594_RS13360